# Valine, leucine and isoleucine biosynthesis - Acinetobacter sp. Ac-14
KEGG pathway acic00290
Organism: Acinetobacter sp. Ac-14 (Prokaryotes > Bacteria > other Gammaproteobacteria > Acinetobacter)
Projected from a reference pathway through KEGG orthologs, so not all of it need apply to this organism.
Only part of this genome's gene assignments is listed here.
Class: Metabolism > Amino acid metabolism

Valine/isoleucine biosynthesis, pyruvate => valine / 2-oxobutanoate => isoleucine (module M00019, complete in this genome)
1) Pyruvate => (S)-2-Acetolactate. (S)-2-Acetolactate + CO2 <=> 2 Pyruvate (R00226, EC 2.2.1.6). Catalysed by acetolactate synthase I/II/III large subunit: IOD65_17035; acetolactate synthase I/III small subunit: ilvN (IOD65_17030).
2) (S)-2-Acetolactate <=> 3-Hydroxy-3-methyl-2-oxobutanoic acid (R05071, EC 1.1.1.86). Catalysed by ketol-acid reductoisomerase: ilvC (IOD65_17025).
3) 3-Hydroxy-3-methyl-2-oxobutanoic acid <=> (R)-2,3-Dihydroxy-3-methylbutanoate. (R)-2,3-Dihydroxy-3-methylbutanoate + NADP+ <=> 3-Hydroxy-3-methyl-2-oxobutanoic acid + NADPH + H+ (R04440, EC 1.1.1.86). Catalysed by ketol-acid reductoisomerase: ilvC.
Alternative to steps 2-3: (S)-2-Acetolactate => (R)-2,3-Dihydroxy-3-methylbutanoate. (R)-2,3-Dihydroxy-3-methylbutanoate + NADP+ <=> (S)-2-Acetolactate + NADPH + H+ (R04439, EC 1.1.1.86). Catalysed by ketol-acid reductoisomerase: ilvC.
4) (R)-2,3-Dihydroxy-3-methylbutanoate => 3-Methyl-2-oxobutanoic acid. (R)-2,3-Dihydroxy-3-methylbutanoate <=> 3-Methyl-2-oxobutanoic acid + H2O (R04441, EC 4.2.1.9). Catalysed by dihydroxy-acid dehydratase: ilvD (IOD65_01095).
5) 3-Methyl-2-oxobutanoic acid => L-Valine. Reaction R01214.
6) New starting compound: 2-Oxobutanoate => (S)-2-Aceto-2-hydroxybutanoate. Pyruvate + 2-Oxobutanoate <=> (S)-2-Aceto-2-hydroxybutanoate + CO2 (R08648, EC 2.2.1.6). Catalysed by acetolactate synthase I/II/III large subunit: IOD65_17035; acetolactate synthase I/III small subunit: ilvN.
7) (S)-2-Aceto-2-hydroxybutanoate <=> (R)-3-Hydroxy-3-methyl-2-oxopentanoate (R05069, EC 1.1.1.86). Catalysed by ketol-acid reductoisomerase: ilvC.
8) (R)-3-Hydroxy-3-methyl-2-oxopentanoate <=> (R)-2,3-Dihydroxy-3-methylpentanoate. (R)-2,3-Dihydroxy-3-methylpentanoate + NADP+ <=> (R)-3-Hydroxy-3-methyl-2-oxopentanoate + NADPH + H+ (R05068, EC 1.1.1.86). Catalysed by ketol-acid reductoisomerase: ilvC.
9) (R)-2,3-Dihydroxy-3-methylpentanoate => (S)-3-Methyl-2-oxopentanoic acid. (R)-2,3-Dihydroxy-3-methylpentanoate <=> (S)-3-Methyl-2-oxopentanoic acid + H2O (R05070, EC 4.2.1.9). Catalysed by dihydroxy-acid dehydratase: ilvD.
10) (S)-3-Methyl-2-oxopentanoic acid => L-Isoleucine. Reaction R02199.

Leucine biosynthesis, 2-oxoisovalerate => 2-oxoisocaproate (module M00432, complete in this genome)
1) 3-Methyl-2-oxobutanoic acid + Acetyl-CoA => alpha-Isopropylmalate. alpha-Isopropylmalate + CoA <=> Acetyl-CoA + 3-Methyl-2-oxobutanoic acid + H2O (R01213, EC 2.3.3.13). Catalysed by 2-isopropylmalate synthase: leuA (IOD65_17275).
2) alpha-Isopropylmalate <=> (2R,3S)-3-Isopropylmalate. alpha-Isopropylmalate <=> 2-Isopropylmaleate + H2O (R03968, EC 4.2.1.33). Catalysed by 3-isopropylmalate/(R)-2-methylmalate dehydratase large subunit: leuC (IOD65_17565); 3-isopropylmalate/(R)-2-methylmalate dehydratase small subunit: leuD (IOD65_17560). Then: (2R,3S)-3-Isopropylmalate <=> 2-Isopropylmaleate + H2O (R04001, EC 4.2.1.33). Catalysed by 3-isopropylmalate/(R)-2-methylmalate dehydratase large subunit: leuC; 3-isopropylmalate/(R)-2-methylmalate dehydratase small subunit: leuD.
3) (2R,3S)-3-Isopropylmalate => 4-Methyl-2-oxopentanoate. (2R,3S)-3-Isopropylmalate + NAD+ <=> (2S)-2-Isopropyl-3-oxosuccinate + NADH + H+ (R04426, EC 1.1.1.85). Catalysed by 3-isopropylmalate dehydrogenase: leuB (IOD65_17550). Then: 4-Methyl-2-oxopentanoate + CO2 <=> (2S)-2-Isopropyl-3-oxosuccinate (R01652). Non-enzymatic.

Isoleucine biosynthesis, pyruvate => 2-oxobutanoate (module M00535, partly present)
1) Pyruvate => (R)-2-Methylmalate. Reaction R07399.
2) (R)-2-Methylmalate => 2-Methylmaleate. (R)-2-Methylmalate <=> 2-Methylmaleate + H2O (R03896, EC 4.2.1.35). Catalysed by 3-isopropylmalate/(R)-2-methylmalate dehydratase large subunit: leuC; 3-isopropylmalate/(R)-2-methylmalate dehydratase small subunit: leuD.
3) 2-Methylmaleate => D-erythro-3-Methylmalate. 2-Methylmaleate + H2O <=> D-erythro-3-Methylmalate (R03898, EC 4.2.1.35). Catalysed by 3-isopropylmalate/(R)-2-methylmalate dehydratase large subunit: leuC; 3-isopropylmalate/(R)-2-methylmalate dehydratase small subunit: leuD.
4) D-erythro-3-Methylmalate => 2-Oxobutanoate. 2-Oxobutanoate + CO2 + NADH + H+ <=> D-erythro-3-Methylmalate + NAD+ (R00994, EC 1.1.1.85). Catalysed by 3-isopropylmalate dehydrogenase: leuB.

Further reactions
3-Methyl-2-oxobutanoic acid <=> L-Valine. L-Valine + Pyruvate <=> 3-Methyl-2-oxobutanoic acid + L-Alanine (R01215, EC 2.6.1.66). Catalysed by alanine-synthesizing transaminase: IOD65_11560.

Modules complete in this genome
Valine/isoleucine biosynthesis, pyruvate => valine / 2-oxobutanoate => isoleucine (M00019)
Isoleucine biosynthesis, threonine => 2-oxobutanoate => isoleucine (M00570)
Leucine biosynthesis, 2-oxoisovalerate => 2-oxoisocaproate (M00432)
